Cardiolipin Biosynthesis CL(18:1(9Z)/18:4(6Z,9Z,12Z,15Z)/16:0/16:0) (SMP0214960)

Organism: Homo sapiens
Category: Metabolite Pathway / Metabolic

Summary:
Cardiolipin (CL) is an important component of the inner mitochondrial membrane where it constitutes about 20% of the total lipid composition. It is essential for the optimal function of numerous enzymes that are involved in mitochondrial energy metabolism (Wikipedia). Cardiolipin biosynthesis occurs mainly in the mitochondria, but there also exists an alternative synthesis route for CDP-diacylglycerol that takes place in the endoplasmic reticulum. This second route may supplement this pathway. All membrane-localized enzymes are coloured dark green in the image. First, dihydroxyacetone phosphate (or glycerone phosphate) from glycolysis is used by the cytosolic enzyme glycerol-3-phosphate dehydrogenase [NAD(+)] to synthesize sn-glycerol 3-phosphate. Second, the mitochondrial outer membrane enzyme glycerol-3-phosphate acyltransferase esterifies an acyl-group to the sn-1 position of sn-glycerol 3-phosphate to form 1-acyl-sn-glycerol 3-phosphate (lysophosphatidic acid or LPA). Third, the enzyme 1-acyl-sn-glycerol-3-phosphate acyltransferase converts LPA into phosphatidic acid (PA or 1,2-diacyl-sn-glycerol 3-phosphate) by esterifying an acyl-group to the sn-2 position of the glycerol backbone. PA is then transferred to the inner mitochondrial membrane to continue cardiolipin synthesis. Fourth, magnesium-dependent phosphatidate cytidylyltransferase catalyzes the conversion of PA into CDP-diacylglycerol. Fifth, CDP-diacylglycerol--glycerol-3-phosphate 3-phosphatidyltransferase synthesizes phosphatidylglycerophosphate (PGP). Sixth, phosphatidylglycerophosphatase and protein-tyrosine phosphatase dephosphorylates PGP to form phosphatidylglycerol (PG). Last, cardiolipin synthase catalyzes the synthesis of cardiolipin by transferring a phosphatidyl group from a second CDP-diacylglycerol to PG. It requires a divalent metal cation cofactor.

Proteins:
Glycerol-3-phosphate dehydrogenase [NAD(+)], cytoplasmic (GPD1, P21695); 1-Acyl-sn-glycerol-3-phosphate acyltransferase epsilon (AGPAT5, Q9NUQ2); Phosphatidate cytidylyltransferase 2 (CDS2, O95674); CDP-diacylglycerol--glycerol-3-phosphate 3-phosphatidyltransferase, mitochondrial (PGS1, Q32NB8); Phosphatidylglycerophosphatase and protein-tyrosine phosphatase 1 (PTPMT1, Q8WUK0); Cardiolipin synthase (CRLS1, Q9UJA2); Glycerol-3-phosphate acyltransferase

Genes in the diagram:
GPAM

Metabolites:
CDP-DG(16:0/16:0); Coenzyme A; Cytidine monophosphate; Cytidine triphosphate; Dihydroxyacetone phosphate; Glycerol 3-phosphate; Hydrogen Ion; LysoPA(18:1(9Z)/0:0); NAD; NADH; Oleoyl-CoA; PA(18:1(9Z)/18:4(6Z,9Z,12Z,15Z)); PG(16:0/16:0); Phosphate; Pyrophosphate; Stearidonoyl-CoA; Water

Reactions among these elements:
1. Dihydroxyacetone phosphate + NADH => Glycerol 3-phosphate + NAD; catalysed by Glycerol-3-phosphate dehydrogenase [NAD(+)], cytoplasmic (GPD1)
2. Oleoyl-CoA + Glycerol 3-phosphate => Coenzyme A + LysoPA(18:1(9Z)/0:0); catalysed by Glycerol-3-phosphate acyltransferase (GPAM), glycerol-3-phosphate acyltransferase
3. LysoPA(18:1(9Z)/0:0) + Stearidonoyl-CoA => Coenzyme A + PA(18:1(9Z)/18:4(6Z,9Z,12Z,15Z)); catalysed by 1-Acyl-sn-glycerol-3-phosphate acyltransferase epsilon

References:
PMID 16678169, PMID 21173190, PMID 22409430, PMID 18238778, PMID 24549054, PMID 7772607, PMID 14702039, PMID 17974005